Pathway: Flagellar assembly - Vibrio sp. J383
KEGG pathway viz02040
Organism: Vibrio sp. J383 (Prokaryotes > Bacteria > other Gammaproteobacteria > Vibrio)
The steps and any description are KEGG's general ones. This genome's genes are matched to them by orthology.
Only part of this genome's gene assignments is listed here.
Class: Cellular Processes > Cell motility

## Genes
* flgB (M4S28_05220): flagellar basal-body rod protein FlgB [K02387]
* flgC (M4S28_05225): flagellar basal-body rod protein FlgC [K02388]
* flgG (M4S28_05245): flagellar basal-body rod protein FlgG [K02392]
* flgH (M4S28_05250): flagellar L-ring protein FlgH [K02393]
* flgK (M4S28_05265): flagellar hook-associated protein 1 [K02396]
* flgM (M4S28_05200): negative regulator of flagellin synthesis FlgM [K02398]
* flhA (M4S28_05405): flagellar biosynthesis protein FlhA [K02400]
* flhB (M4S28_05400): flagellar biosynthesis protein FlhB [K02401]
* fliD (M4S28_05300): flagellar hook-associated protein 2 [K02407]
* fliE (M4S28_05330): flagellar hook-basal body complex protein FliE [K02408]
* fliF (M4S28_05335): flagellar M-ring protein FliF [K02409]
* fliI (M4S28_05350): flagellum-specific ATP synthase [K02412; EC 7.4.2.8]
* fliM (M4S28_05370): flagellar motor switch protein FliM [K02416]
* fliP (M4S28_05385): flagellar biosynthesis protein FliP [K02419]
* pomA (M4S28_13875): chemotaxis protein MotA [K02556]
* rpoD (M4S28_03265): RNA polymerase primary sigma factor [K03086]
